bin_009 (David-Lee86/min-com-choc): mixed acid fermentation
Organism: an organism or community that the file does not name
16 reactions and 20 genes.

1. ATP:pyruvate O2-phosphotransferase (PEPDEPHOS-RXN)
   H+ + phosphoenolpyruvate + ADP → pyruvate + ATP  (cytosol)
   Genes: (bin_009_contig23_15353_15487_+) or (bin_009_contig23_14052_15338_+)

2. Acetyl-CoA:formate C-acetyltransferase (PYRUVFORMLY-RXN)
   pyruvate + coenzyme A → formate + acetyl-CoA  (cytosol)

3. Citrate oxaloacetate-lyase ((pro-3S)-CH2COO- -> acetyl-CoA) (CITSYN-RXN)
   acetyl-CoA + H2O + oxaloacetate → citrate + coenzyme A + H+  (cytosol)
   Genes: bin_009_contig12_119743_121161_+

4. citrate hydro-lyase (ACONITATEDEHYDR-RXN)
   citrate ⇌ cis-aconitate + H2O  (cytosol)

5. cis-aconitate hydratase (ACONITATEHYDR-RXN)
   cis-aconitate + H2O ⇌ D-threo-isocitrate  (cytosol)

6. IDH (ambiguous) (ISOCITDEH-RXN)
   D-threo-isocitrate + NADP+ ⇌ 2-oxoglutarate + CO2 + NADPH  (cytosol)
   Genes: bin_009_contig17_3501_4721_+

7. acetaldehyde:NAD+ oxidoreductase (CoA-acetylating) (ACETALD-DEHYDROG-RXN)
   acetyl-CoA + NADH + H+ → acetaldehyde + coenzyme A + NAD+  (cytosol)

8. Ethanol:NAD+ oxidoreductase (ALCOHOL-DEHYDROG-RXN)
   ethanol + NAD+ ⇌ acetaldehyde + NADH + H+  (cytosol)
   Genes: bin_009_contig10_183190_184305_-

9. Acetyl-CoA:orthophosphate acetyltransferase (PHOSACETYLTRANS-RXN)
   phosphate + acetyl-CoA → acetyl phosphate + coenzyme A  (cytosol)
   Genes: (bin_009_contig5_64368_64832_+) or (bin_009_contig5_64904_65242_+)

10. ATP:acetate phosphotransferase (ACETATEKIN-RXN)
   ATP + acetate ⇌ ADP + acetyl phosphate  (cytosol)
   Genes: bin_009_contig5_65282_66472_+

11. Formate-hydrogen lyase (FHLMULTI-RXN)
   H+ + formate → CO2 + H2  (cytosol)

12. (R)-Lactate:NAD+ oxidoreductase (DLACTDEHYDROGNAD-RXN)
   (R)-lactate + NAD+ ⇌ pyruvate + NADH + H+  (cytosol)

13. (S)-malate:NAD+ oxidoreductase (MALATE-DEH-RXN)
   (S)-malate + NAD+ ⇌ oxaloacetate + NADH + H+  (cytosol)

14. PEP carboxylase (PEPCARBOX-RXN)
   phosphoenolpyruvate + hydrogencarbonate → phosphate + oxaloacetate  (cytosol)
   Genes: (bin_009_contig19_56791_57231_+) or (bin_009_contig19_57703_58482_+) or (bin_009_contig19_56237_56725_+) or (bin_009_contig19_57258_57638_+) or (bin_009_contig19_58664_59032_+)

15. (S)-Malate hydro-lyase (FUMHYDR-RXN)
   (S)-malate ⇌ fumarate + H2O  (cytosol)
   Genes: (bin_009_contig12_159652_160272_+) or (bin_009_contig13_20510_22138_+) or (bin_009_contig12_159239_159631_+) or (bin_009_contig12_160278_160892_+)

16. FRD (R601-RXN)
   a menaquinol + fumarate ⇌ a menaquinone + succinate  (cytosol)
   Genes: (bin_009_contig4_44848_45630_+) or (bin_009_contig4_43963_44811_+) or (bin_009_contig4_43001_43966_+)